Lactobacillus plantarum strain FlyG20.2.6 (Tjmoutinho/Lactobacillus): Glycerophospholipid metabolism
Organism: Lactiplantibacillus plantarum
10 reactions and 10 genes.
The model file names no subsystems; reactions are grouped by the subsystem or pathway that their identifiers have in BiGG, VMH, KEGG or MetaCyc, so a group may be only a fragment of its pathway.

1. sn-Glycero-3-phosphocholine glycerophosphohydrolase (rxn00758_c), EC 3.1.4.2, 3.1.4.46
   H2O + Glycerophosphocholine -> H+ + Glycerol-3-phosphate + Choline  (cytosol)
   Genes: 1590_._609_._peg_._2252 or 1590_._609_._peg_._2949 or 1590_._609_._peg_._3267

2. sn-Glycerol-3-phosphate:oxygen 2-oxidoreductase (rxn00614_c), EC 1.1.3.21
   O2 + Glycerol-3-phosphate -> H2O2 + Glycerone-phosphate  (cytosol)
   Genes: 1590_._609_._peg_._635

3. sn-Glycerol-3-phosphate:NADP+ 2-oxidoreductase (rxn00612_c), EC 1.1.1.94
   NADP + Glycerol-3-phosphate <-> NADPH + H+ + Glycerone-phosphate  (cytosol)
   Genes: 1590_._609_._peg_._1110 or 1590_._609_._peg_._1110

4. sn-Glycerol-3-phosphate:NAD+ 2-oxidoreductase (rxn00611_c), EC 1.1.1.8, 1.1.1.94
   NAD + Glycerol-3-phosphate <-> NADH + H+ + Glycerone-phosphate  (cytosol)
   Genes: 1590_._609_._peg_._1110 or 1590_._609_._peg_._1110

5. Acyl-CoA:glycerone-phosphate O-acyltransferase (rxn05919_c), EC 2.3.1.42
   Glycerone-phosphate + Acyl-CoA <-> CoA + Acylglycerone phosphate  (cytosol)
   Genes: 1590_._609_._peg_._2214

6. sn-Glycero-3-phosphoethanolamine glycerophosphohydrolase (rxn01073_c), EC 3.1.4.2, 3.1.4.46
   H2O + Glycerophosphoethanolamine <-> H+ + Glycerol-3-phosphate + Aminoethanol  (cytosol)
   Genes: 1590_._609_._peg_._2252 or 1590_._609_._peg_._2949 or 1590_._609_._peg_._3267

7. CTP:sn-glycerol-3-phosphate cytidylyltransferase (rxn00621_c), EC 2.7.7.39
   CTP + Glycerol-3-phosphate <-> PPi + CDPglycerol  (cytosol)
   Genes: 1590_._609_._peg_._1991

8. ethanolamine ammonia-lyase (acetaldehyde-forming) (rxn00539_c), EC 4.3.1.7
   Aminoethanol <-> NH3 + Acetaldehyde  (cytosol)
   Genes: 1590_._609_._peg_._2693

9. ATP:choline phosphotransferase (rxn00751_c), EC 2.7.1.32
   ATP + Choline <-> ADP + H+ + Phosphocholine  (cytosol)
   Genes: 1590_._609_._peg_._1874

10. CTP:ethanolamine-phosphate cytidylyltransferase (rxn01479_c), EC 2.7.7.14
   CTP + Phosphoethanolamine <-> PPi + CDPethanolamine  (cytosol)
   Genes: 1590_._609_._peg_._2994